One subsystem of SRR9219907.asm1 (Gibbons-Lab/2021_microbiome_course_data), a genome-scale metabolic model of an organism or community that the file does not name: 9 reactions and 20 genes.
The model file names no subsystems; reactions are grouped by the subsystem or pathway that their identifiers have in BiGG, VMH, KEGG or MetaCyc, so a group may be only a fragment of its pathway.

1. Glutaminase, EC 1.4.1.13, 1.4.7.1, 3.5.1.2, 3.5.1.38, 4.3.3.6, 6.3.4.2, 6.3.5.2, 6.3.5.4, 6.3.5.5
   L-Glutamine + H2O → L-Glutamate + Ammonium  (periplasm)
   Genes: k141_162_96 or k141_647_11

2. UDP N acetylglucosamine diphosphorylase, EC 2.7.7.23
   N-Acetyl-D-glucosamine 1-phosphate + H+ + UTP ⇌ Diphosphate + UDP-N-acetyl-D-galactosamine  (cytosol)
   Genes: k141_856_17

3. Glutamine synthetase, EC 6.3.1.2
   ATP + L-Glutamate + Ammonium → ADP + L-Glutamine + H+ + Phosphate  (cytosol)
   Genes: k141_1065_54 or k141_547_100

4. Glutaminase, EC 1.4.1.13, 1.4.7.1, 3.5.1.2, 3.5.1.38, 4.3.3.6, 6.3.4.2, 6.3.5.2, 6.3.5.4, 6.3.5.5
   L-Glutamine + H2O → L-Glutamate + Ammonium  (cytosol)
   Genes: k141_111_43 or k141_113_104 or k141_113_105 or k141_145_110 or k141_355_151 or k141_405_15 or k141_527_27 or k141_647_11

5. Glutamate Decarboxylase, EC 4.1.1.15
   L-Glutamate + H+ → 4-Aminobutanoate + CO2  (cytosol)
   Genes: k141_546_1 or k141_785_90

6. Glutamate dehydrogenase  NAD, EC 1.4.1.2, 1.4.1.3, 1.4.1.4
   L-Glutamate + H2O + NAD+ ⇌ 2-Oxoglutarate + H+ + NADH + Ammonium  (cytosol)
   Genes: k141_162_90

7. Glutamate dehydrogenase (NADP), EC 1.4.1.13, 1.4.1.3, 1.4.1.4
   L-Glutamate + H2O + NADP+ ⇌ 2-Oxoglutarate + H+ + NADPH + Ammonium  (cytosol)
   Genes: k141_162_90 or (k141_203_4 and k141_203_5)

8. Glutamate synthase  NADH2, EC 1.4.1.14
   2-Oxoglutarate + L-Glutamine + H+ + NADH → 2 L-Glutamate + NAD+  (cytosol)
   Genes: k141_111_43 or k141_203_5 or (k141_203_4 and k141_203_5) or (k141_116_28 and k141_143_78 and k141_203_5)

9. Glutamate synthase (NADPH), EC 1.4.1.13
   2-Oxoglutarate + L-Glutamine + H+ + NADPH → 2 L-Glutamate + NADP+  (cytosol)
   Genes: k141_111_43 or k141_203_4 or k141_203_5 or (k141_203_4 and k141_203_5) or (k141_203_5 and k141_785_15)

Subsystem: Glutamate metabolism